AGORA2 Escherichia coli KTE188: Beta-alanine metabolism
Organism: Escherichia coli KTE188
8 reactions and 17 genes.

1. Aminobutyraldehyde Dehydrogenase (ABUTD), EC 1.2.1.-, 1.2.1.19, 1.2.1.3
   4-Aminobutanal + H2O + NAD+ → 4-Aminobutanoate + 2 H+ + NADH  (cytosol)
   Genes: (WP_000183973.1 or WP_000115964.1 or WP_000153502.1) or A13M_RS13815 or (WP_000799949.1 or WP_001289179.1 or A13M_RS04475) or A13M_RS13705

2. 4-Aminobutyraldehyde:nad[c]+ oxidoreductase (ABUTR), EC 1.2.1.3
   4-Aminobutanal + H2O + NADP+ ⇌ 4-Aminobutanoate + 2 H+ + NADPH  (cytosol)
   Genes: WP_000115964.1 or WP_000183973.1 or WP_000153502.1

3. Aspartate 1-Decarboxylase (ASP1DC), EC 4.1.1.11, 4.1.1.15
   L-aspartate + H+ → beta-alanine + CO2  (cytosol)
   Genes: 1181734.3.394.peg

4. beta-Alanyl-N(pai)-methyl-L-histidine hydrolase (BAMHH)
   Anserine + H2O ⇌ 3-Methylhistidine + beta-alanine  (cytosol)
   Genes: WP_001534739.1

5. N-(D-1-carboxyethyl)-beta-alanine:NAD+ oxidoreductase(beta-alanine-forming) (CEBALAOR)
   beta-Alanopine + H2O + NAD+ ⇌ beta-alanine + H+ + NADH + Pyruvate  (cytosol)
   Genes: A13M_RS22280 or WP_000624375.1

6. N-Acetyl-beta-alanine amidohydrolase (NABALAAH)
   H2O + N-Acetyl-beta-alanine ⇌ Acetate + beta-alanine  (cytosol)
   Genes: A13M_RS19095 or WP_000271154.1 or WP_001298321.1

7. beta-Alanyl-CoA cmmonia-lyase (BACOAAL)
   beta-Alanyl-CoA ⇌ H+ + Ammonium + acryloyl-CoA(4-)  (cytosol)
   Genes: WP_001230079.1 or A13M_RS01140

8. Beta-Aminopropion Aldehyde:NAD+ Oxidoreductase (BAMPPALDOX)
   beta-Aminopropion aldehyde + H2O + NAD+ → beta-alanine + 2 H+ + NADH  (cytosol)
   Genes: (WP_000183973.1 or WP_000115964.1 or WP_000153502.1) or A13M_RS13705